Pathway: Metabolic pathways - Endozoicomonas sp. GU-1 (part 2 of 7)
KEGG pathway eng01100
Organism: Endozoicomonas sp. GU-1 (Prokaryotes > Bacteria > other Gammaproteobacteria > Endozoicomonas)
Projected from a reference pathway through KEGG orthologs, so not all of it need apply to this organism.
Only part of this genome's gene assignments is listed here.

[Siroheme biosynthesis, glutamyl-tRNA => siroheme (module M00846, complete in this genome)]
7) Precorrin 2 <=> Sirohydrochlorin. Precorrin 2 + NAD+ <=> Sirohydrochlorin + NADH + H+ (R03947, EC 1.3.1.76). Catalysed by uroporphyrin-III C-methyltransferase / precorrin-2 dehydrogenase / sirohydrochlorin ferrochelatase: cysG.
8) Sirohydrochlorin <=> Siroheme. Siroheme + 2 H+ <=> Fe2+ + Sirohydrochlorin (R02864, EC 4.99.1.4). Catalysed by uroporphyrin-III C-methyltransferase / precorrin-2 dehydrogenase / sirohydrochlorin ferrochelatase: cysG.

[Methylcitrate cycle (module M00982, complete in this genome)]
1) Oxaloacetate + Propanoyl-CoA <=> 2-Methylcitrate. 2-Methylcitrate + CoA <=> Propanoyl-CoA + Oxaloacetate + H2O (R00931, EC 2.3.3.5). Catalysed by 2-methylcitrate synthase: prpC (O2T12_13955).
2) 2-Methylcitrate <=> 2-Methyl-trans-aconitate. 2-Methylcitrate <=> 2-Methyl-trans-aconitate + H2O (R11263, EC 4.2.1.117). Catalysed by 2-methylcitrate dehydratase (2-methyl-trans-aconitate forming): acnD (O2T12_13950).
3) 2-Methyl-trans-aconitate <=> (Z)-But-2-ene-1,2,3-tricarboxylate (R11264, EC 5.3.3.-). Catalysed by 2-methylaconitate isomerase: prpF (O2T12_13945).
4) (Z)-But-2-ene-1,2,3-tricarboxylate <=> (2S,3R)-3-Hydroxybutane-1,2,3-tricarboxylate. (2S,3R)-3-Hydroxybutane-1,2,3-tricarboxylate <=> (Z)-But-2-ene-1,2,3-tricarboxylate + H2O (R04425, EC 4.2.1.99). Catalysed by aconitate hydratase 2 / 2-methylisocitrate dehydratase: acnB (O2T12_14680).
5) (2S,3R)-3-Hydroxybutane-1,2,3-tricarboxylate <=> Succinate. (2S,3R)-3-Hydroxybutane-1,2,3-tricarboxylate <=> Pyruvate + Succinate (R00409, EC 4.1.3.30). Catalysed by isocitrate/methylisocitrate lyase: aceA (O2T12_13895).
6) Succinate <=> Fumarate. Quinone + Succinate <=> Hydroquinone + Fumarate (R02164, EC 1.3.5.1). Catalysed by succinate dehydrogenase flavoprotein subunit: sdhA (O2T12_16855); succinate dehydrogenase iron-sulfur subunit: O2T12_16850; succinate dehydrogenase cytochrome b subunit: sdhC (O2T12_16865); succinate dehydrogenase membrane anchor subunit: sdhD (O2T12_16860); succinate dehydrogenase flavoprotein subunit: frdA (O2T12_07780); succinate dehydrogenase iron-sulfur subunit: O2T12_07785; succinate dehydrogenase subunit C: O2T12_07790; succinate dehydrogenase subunit D: O2T12_07795.
7) Fumarate <=> (S)-Malate. (S)-Malate <=> Fumarate + H2O (R01082, EC 4.2.1.2). Catalysed by fumarate hydratase, class I: O2T12_16145.
8) (S)-Malate <=> Oxaloacetate. (S)-Malate + NAD+ <=> Oxaloacetate + NADH + H+ (R00342, EC 1.1.1.37). Catalysed by malate dehydrogenase: O2T12_05345.

[De novo pyrimidine biosynthesis, glutamine (+ PRPP) => UMP (module M00051, complete in this genome)]
1) L-Glutamine <=> Carbamoyl phosphate. 2 ATP + L-Glutamine + HCO3- + H2O <=> 2 ADP + Orthophosphate + L-Glutamate + Carbamoyl phosphate (R00575, EC 6.3.5.5). Catalysed by carbamoyl-phosphate synthase large subunit: carB (O2T12_20275); carbamoyl-phosphate synthase small subunit: carA (O2T12_20280).
2) Carbamoyl phosphate <=> N-Carbamoyl-L-aspartate. Carbamoyl phosphate + L-Aspartate <=> Orthophosphate + N-Carbamoyl-L-aspartate (R01397, EC 2.1.3.2). Catalysed by aspartate carbamoyltransferase catalytic subunit: pyrB (O2T12_21415); aspartate carbamoyltransferase regulatory subunit: pyrI (O2T12_21420).
3) N-Carbamoyl-L-aspartate <=> (S)-Dihydroorotate. (S)-Dihydroorotate + H2O <=> N-Carbamoyl-L-aspartate (R01993, EC 3.5.2.3). Catalysed by dihydroorotase: pyrC (O2T12_17860).
4) (S)-Dihydroorotate <=> Orotate. (S)-Dihydroorotate + Fumarate <=> Orotate + Succinate (R01867, EC 1.3.98.1). Catalysed by dihydroorotate dehydrogenase (fumarate): O2T12_02500. Alternatively: (S)-Dihydroorotate + Quinone <=> Orotate + Hydroquinone (R01868, EC 1.3.5.2). Catalysed by dihydroorotate dehydrogenase: O2T12_16185.
5) Orotate + 5-Phospho-alpha-D-ribose 1-diphosphate <=> Orotidine 5'-phosphate. Orotidine 5'-phosphate + Diphosphate <=> Orotate + 5-Phospho-alpha-D-ribose 1-diphosphate (R01870, EC 2.4.2.10). Catalysed by orotate phosphoribosyltransferase: pyrE (O2T12_00220).
6) Orotidine 5'-phosphate <=> UMP. Orotidine 5'-phosphate <=> UMP + CO2 (R00965, EC 4.1.1.23). Catalysed by orotidine-5'-phosphate decarboxylase: pyrF (O2T12_01265).

[Citrate cycle, first carbon oxidation, oxaloacetate => 2-oxoglutarate (module M00010, complete in this genome)]
1) Oxaloacetate + Acetyl-CoA <=> Citrate. Citrate + CoA <=> Acetyl-CoA + H2O + Oxaloacetate (R00351, EC 2.3.3.1, 2.3.3.5). Catalysed by citrate synthase: gltA (O2T12_16870); 2-methylcitrate synthase: prpC.
2) Citrate <=> Isocitrate. Citrate <=> cis-Aconitate + H2O (R01325, EC 4.2.1.3). Catalysed by aconitate hydratase 2 / 2-methylisocitrate dehydratase: acnB. Then: Isocitrate <=> cis-Aconitate + H2O (R01900, EC 4.2.1.3). Catalysed by aconitate hydratase 2 / 2-methylisocitrate dehydratase: acnB. Alternatively: Citrate <=> Isocitrate (R01324, EC 4.2.1.3). Catalysed by aconitate hydratase 2 / 2-methylisocitrate dehydratase: acnB.
3) Isocitrate <=> 2-Oxoglutarate. Isocitrate + NADP+ <=> Oxalosuccinate + NADPH + H+ (R01899, EC 1.1.1.42). Catalysed by isocitrate dehydrogenase: icd (O2T12_13850). Then: Oxalosuccinate <=> 2-Oxoglutarate + CO2 (R00268, EC 1.1.1.42). Catalysed by isocitrate dehydrogenase: icd. Alternatively: Isocitrate + NADP+ <=> 2-Oxoglutarate + CO2 + NADPH + H+ (R00267, EC 1.1.1.42). Catalysed by isocitrate dehydrogenase: icd.

[Pyridoxal phosphate biosynthesis, erythrose-4P => pyridoxal-P (module M00124, complete in this genome)]
1) D-Erythrose 4-phosphate <=> 4-Phospho-D-erythronate. D-Erythrose 4-phosphate + NAD+ + H2O <=> 4-Phospho-D-erythronate + NADH + H+ (R01825, EC 1.2.1.72). Catalysed by D-erythrose 4-phosphate dehydrogenase: O2T12_23485.
2) 4-Phospho-D-erythronate <=> 2-Oxo-3-hydroxy-4-phosphobutanoate. 4-Phospho-D-erythronate + NAD+ <=> 2-Oxo-3-hydroxy-4-phosphobutanoate + NADH + H+ (R04210, EC 1.1.1.290). Catalysed by erythronate-4-phosphate dehydrogenase: pdxB (O2T12_16930).
3) 2-Oxo-3-hydroxy-4-phosphobutanoate <=> O-Phospho-4-hydroxy-L-threonine. O-Phospho-4-hydroxy-L-threonine + 2-Oxoglutarate <=> 2-Oxo-3-hydroxy-4-phosphobutanoate + L-Glutamate (R05085, EC 2.6.1.52). Catalysed by phosphoserine aminotransferase: serC (O2T12_11285).
4) O-Phospho-4-hydroxy-L-threonine <=> 2-Amino-3-oxo-4-phosphonooxybutyrate. O-Phospho-4-hydroxy-L-threonine + NAD+ <=> 2-Amino-3-oxo-4-phosphonooxybutyrate + NADH + H+ (R05681, EC 1.1.1.262). Catalysed by 4-hydroxythreonine-4-phosphate dehydrogenase: pdxA (O2T12_06290).
5) 2-Amino-3-oxo-4-phosphonooxybutyrate <=> 3-Amino-2-oxopropyl phosphate. 2-Amino-3-oxo-4-phosphonooxybutyrate <=> 3-Amino-2-oxopropyl phosphate + CO2 (R07406, EC 1.1.1.262). Catalysed by 4-hydroxythreonine-4-phosphate dehydrogenase: pdxA.
6) 3-Amino-2-oxopropyl phosphate <=> Pyridoxine phosphate. 3-Amino-2-oxopropyl phosphate + 1-Deoxy-D-xylulose 5-phosphate <=> Pyridoxine phosphate + Orthophosphate + 2 H2O (R05838, EC 2.6.99.2). Catalysed by pyridoxine 5-phosphate synthase: pdxJ (O2T12_11185).
7) Pyridoxine phosphate <=> Pyridoxal phosphate. Pyridoxine phosphate + Oxygen <=> Hydrogen peroxide + Pyridoxal phosphate (R00278, EC 1.4.3.5). Catalysed by pyridoxamine 5'-phosphate oxidase: pdxH (O2T12_14555).

[UDP-MurNAc biosynthesis, Fru-6P => UDP-MurNAc (module M00995, complete in this genome)]
1) D-Fructose 6-phosphate <=> D-Glucosamine 6-phosphate. L-Glutamine + D-Fructose 6-phosphate <=> L-Glutamate + D-Glucosamine 6-phosphate (R00768, EC 2.6.1.16). Catalysed by glutamine---fructose-6-phosphate transaminase (isomerizing): glmS (O2T12_01385).
2) D-Glucosamine 6-phosphate <=> alpha-D-Glucosamine 1-phosphate. alpha-D-Glucosamine 1-phosphate <=> D-Glucosamine 6-phosphate (R02060, EC 5.4.2.10). Catalysed by phosphoglucosamine mutase: glmM (O2T12_03780).
3) alpha-D-Glucosamine 1-phosphate <=> N-Acetyl-alpha-D-glucosamine 1-phosphate. Acetyl-CoA + alpha-D-Glucosamine 1-phosphate <=> CoA + N-Acetyl-alpha-D-glucosamine 1-phosphate (R05332, EC 2.3.1.157). Catalysed by bifunctional UDP-N-acetylglucosamine pyrophosphorylase / glucosamine-1-phosphate N-acetyltransferase: glmU (O2T12_01380).
4) N-Acetyl-alpha-D-glucosamine 1-phosphate <=> UDP-N-acetyl-alpha-D-glucosamine. UTP + N-Acetyl-alpha-D-glucosamine 1-phosphate <=> Diphosphate + UDP-N-acetyl-alpha-D-glucosamine (R00416, EC 2.7.7.23). Catalysed by bifunctional UDP-N-acetylglucosamine pyrophosphorylase / glucosamine-1-phosphate N-acetyltransferase: glmU.
5) UDP-N-acetyl-alpha-D-glucosamine <=> UDP-N-acetyl-3-(1-carboxyvinyl)-D-glucosamine. Phosphoenolpyruvate + UDP-N-acetyl-alpha-D-glucosamine <=> UDP-N-acetyl-3-(1-carboxyvinyl)-D-glucosamine + Orthophosphate (R00660, EC 2.5.1.7). Catalysed by UDP-N-acetylglucosamine 1-carboxyvinyltransferase: murA (O2T12_21625).
6) UDP-N-acetyl-3-(1-carboxyvinyl)-D-glucosamine <=> UDP-N-acetylmuramate. UDP-N-acetylmuramate + NAD+ <=> UDP-N-acetyl-3-(1-carboxyvinyl)-D-glucosamine + NADH + H+ (R03191, EC 1.3.1.98). Catalysed by UDP-N-acetylmuramate dehydrogenase: murB (O2T12_09585). Alternatively: UDP-N-acetylmuramate + NADP+ <=> UDP-N-acetyl-3-(1-carboxyvinyl)-D-glucosamine + NADPH + H+ (R03192, EC 1.3.1.98). Catalysed by UDP-N-acetylmuramate dehydrogenase: murB.

[Glyoxylate cycle (module M00012, complete in this genome)]
1) Acetyl-CoA + Oxaloacetate <=> Citrate. Reaction R00351 (gltA, prpC), as in step 1 of module M00010.
2) Citrate <=> cis-Aconitate. Reaction R01325 (acnB), as in step 2 of module M00010.
3) cis-Aconitate <=> Isocitrate. Reaction R01900 (acnB), as in step 2 of module M00010.
4) Isocitrate <=> Glyoxylate. Isocitrate <=> Succinate + Glyoxylate (R00479, EC 4.1.3.1). Catalysed by isocitrate/methylisocitrate lyase: aceA.
5) Acetyl-CoA + Glyoxylate <=> (S)-Malate. (S)-Malate + CoA <=> Acetyl-CoA + H2O + Glyoxylate (R00472, EC 2.3.3.9). Catalysed by malate synthase: O2T12_13875.
6) (S)-Malate <=> Oxaloacetate. Reaction R00342 (O2T12_05345), as in step 8 of module M00982.

[Threonine biosynthesis, aspartate => homoserine => threonine (module M00018, complete in this genome)]
1) L-Aspartate <=> 4-Phospho-L-aspartate. ATP + L-Aspartate <=> ADP + 4-Phospho-L-aspartate (R00480, EC 2.7.2.4). Catalysed by aspartate kinase: O2T12_15075.
2) 4-Phospho-L-aspartate <=> L-Aspartate 4-semialdehyde. L-Aspartate 4-semialdehyde + Orthophosphate + NADP+ <=> 4-Phospho-L-aspartate + NADPH + H+ (R02291, EC 1.2.1.11). Catalysed by aspartate-semialdehyde dehydrogenase: O2T12_15970, asd (O2T12_15980).
3) L-Aspartate 4-semialdehyde <=> L-Homoserine. L-Homoserine + NAD+ <=> L-Aspartate 4-semialdehyde + NADH + H+ (R01773, EC 1.1.1.3). Catalysed by homoserine dehydrogenase: O2T12_11045. Alternatively: L-Homoserine + NADP+ <=> L-Aspartate 4-semialdehyde + NADPH + H+ (R01775, EC 1.1.1.3). Catalysed by homoserine dehydrogenase: O2T12_11045.
4) L-Homoserine <=> O-Phospho-L-homoserine. ATP + L-Homoserine <=> ADP + O-Phospho-L-homoserine (R01771, EC 2.7.1.39). Catalysed by phosphoserine / homoserine phosphotransferase: thrH (O2T12_13975); homoserine kinase type II: O2T12_00530.
5) O-Phospho-L-homoserine <=> L-Threonine. O-Phospho-L-homoserine + H2O <=> L-Threonine + Orthophosphate (R01466, EC 4.2.3.1). Catalysed by threonine synthase: thrC (O2T12_11040).

[Pyrimidine deoxyribonucleotide biosynthesis, UDP => dTTP (module M00938, complete in this genome)]
1) UDP <=> dUDP. Reaction R02018 (nrdA, nrdB), as in step 7 of module M00053.
2) dUDP <=> dUTP. Reaction R02331 (ndk), as in step 8 of module M00053.
3) dUTP <=> dUMP. dUTP + H2O <=> dUMP + Diphosphate (R02100, EC 3.6.1.23). Catalysed by dUTP diphosphatase: dut (O2T12_00260).
4) dUMP <=> dTMP. dUMP + 5,10-Methylenetetrahydrofolate <=> Dihydrofolate + dTMP (R02101, EC 2.1.1.45). Catalysed by thymidylate synthase: O2T12_19100.
5) dTMP <=> dTDP. ATP + dTMP <=> ADP + dTDP (R02094, EC 2.7.4.9). Catalysed by dTMP kinase: tmk (O2T12_09685).
6) dTDP <=> dTTP. ATP + dTDP <=> ADP + dTTP (R02093, EC 2.7.4.6). Catalysed by nucleoside-diphosphate kinase: ndk.

[Adenine ribonucleotide degradation, AMP => Urate (module M00958, complete in this genome)]
1) AMP <=> IMP. Reaction R00181.
2) IMP <=> Inosine. IMP + H2O <=> Inosine + Orthophosphate (R01126, EC 3.1.3.5). Catalysed by 5'/3'-nucleotidase: surE (O2T12_15195); 5'-nucleotidase / UDP-sugar diphosphatase: O2T12_01355, ushA (O2T12_06240).
3) From the substrate of step 1: AMP <=> Adenosine. AMP + H2O <=> Adenosine + Orthophosphate (R00183, EC 3.1.3.5). Catalysed by 5'/3'-nucleotidase: surE; 5'-nucleotidase / UDP-sugar diphosphatase: O2T12_01355, ushA.
4) Adenosine <=> Inosine. Adenosine + H2O <=> Inosine + Ammonia (R01560, EC 3.5.4.4). Catalysed by adenosine deaminase: add (O2T12_02780); purine-nucleoside/S-methyl-5'-thioadenosine phosphorylase / adenosine deaminase: pgeF (O2T12_17990).
5) Inosine <=> Hypoxanthine. Inosine + Orthophosphate <=> Hypoxanthine + alpha-D-Ribose 1-phosphate (R01863, EC 2.4.2.1). Catalysed by purine-nucleoside phosphorylase: deoD (O2T12_01335); purine-nucleoside/S-methyl-5'-thioadenosine phosphorylase / adenosine deaminase: pgeF.
6) Hypoxanthine <=> Xanthine. Hypoxanthine + NAD+ + H2O <=> Xanthine + NADH + H+ (R01768, EC 1.17.1.4). Catalysed by xanthine dehydrogenase small subunit: xdhA (O2T12_02290); xanthine dehydrogenase large subunit: xdhB (O2T12_02285).
7) Xanthine <=> Urate. Xanthine + NAD+ + H2O <=> Urate + NADH + H+ (R02103, EC 1.17.1.4). Catalysed by xanthine dehydrogenase small subunit: xdhA; xanthine dehydrogenase large subunit: xdhB.

[Guanine ribonucleotide biosynthesis, IMP => GDP,GTP (module M00050, complete in this genome)]
1) IMP <=> Xanthosine 5'-phosphate. IMP + NAD+ + H2O <=> Xanthosine 5'-phosphate + NADH + H+ (R01130, EC 1.1.1.205). Catalysed by IMP dehydrogenase: guaB (O2T12_10885).
2) Xanthosine 5'-phosphate <=> GMP. ATP + Xanthosine 5'-phosphate + Ammonia <=> AMP + Diphosphate + GMP (R01230, EC 6.3.5.2). Catalysed by GMP synthase (glutamine-hydrolysing): guaA (O2T12_10890). Alternatively: ATP + Xanthosine 5'-phosphate + L-Glutamine + H2O <=> AMP + Diphosphate + GMP + L-Glutamate (R01231, EC 6.3.5.2). Catalysed by GMP synthase (glutamine-hydrolysing): guaA.
3) GMP <=> GDP. ATP + GMP <=> ADP + GDP (R00332, EC 2.7.4.8). Catalysed by guanylate kinase: gmk (O2T12_00190).
4) GDP <=> GTP. ATP + GDP <=> ADP + GTP (R00330, EC 2.7.4.6). Catalysed by nucleoside-diphosphate kinase: ndk.

[Pyrimidine ribonucleotide biosynthesis, UMP => UDP/UTP,CDP/CTP (module M00052, complete in this genome)]
1) UMP <=> UDP. ATP + UMP <=> ADP + UDP (R00158, EC 2.7.4.22). Catalysed by uridylate kinase: pyrH (O2T12_12090).
2) UDP <=> UTP. ATP + UDP <=> ADP + UTP (R00156, EC 2.7.4.6). Catalysed by nucleoside-diphosphate kinase: ndk.
3) UTP <=> CTP. ATP + UTP + Ammonia <=> ADP + Orthophosphate + CTP (R00571, EC 6.3.4.2). Catalysed by CTP synthase: O2T12_12225. Alternatively: ATP + UTP + L-Glutamine + H2O <=> ADP + Orthophosphate + CTP + L-Glutamate (R00573, EC 6.3.4.2). Catalysed by CTP synthase: O2T12_12225.
4) CTP <=> CDP. ATP + CDP <=> ADP + CTP (R00570, EC 2.7.4.6). Catalysed by nucleoside-diphosphate kinase: ndk.

[Glucuronate degradation, glucuronate => pyruvate + glyceraldehyde-3P (module M00061, complete in this genome)]
1) D-Glucuronate <=> D-Fructuronate (R01482, EC 5.3.1.12). Catalysed by glucuronate isomerase: uxaC (O2T12_02405), O2T12_23835, O2T12_23840.
2) D-Fructuronate <=> D-Mannonate. D-Mannonate + NAD+ <=> D-Fructuronate + NADH + H+ (R02454, EC 1.1.1.57). Catalysed by fructuronate reductase: O2T12_02410, O2T12_23830.
3) D-Mannonate <=> 2-Dehydro-3-deoxy-D-gluconate. D-Mannonate <=> 2-Dehydro-3-deoxy-D-gluconate + H2O (R05606, EC 4.2.1.8). Catalysed by mannonate dehydratase: uxuA (O2T12_02415), uxuA (O2T12_23825).
4) 2-Dehydro-3-deoxy-D-gluconate <=> 2-Dehydro-3-deoxy-6-phospho-D-gluconate. ATP + 2-Dehydro-3-deoxy-D-gluconate <=> ADP + 2-Dehydro-3-deoxy-6-phospho-D-gluconate (R01541, EC 2.7.1.45). Catalysed by 2-dehydro-3-deoxygluconokinase: O2T12_23820.
5) 2-Dehydro-3-deoxy-6-phospho-D-gluconate <=> Pyruvate + D-Glyceraldehyde 3-phosphate. 2-Dehydro-3-deoxy-6-phospho-D-gluconate <=> D-Glyceraldehyde 3-phosphate + Pyruvate (R05605, EC 4.1.2.14). Catalysed by 2-dehydro-3-deoxyphosphogluconate aldolase / (4S)-4-hydroxy-2-oxoglutarate aldolase: O2T12_23815.

[Biotin biosynthesis, pimeloyl-ACP/CoA => biotin (module M00123, complete in this genome)]
1) Pimeloyl-[acyl-carrier protein] <=> 8-Amino-7-oxononanoate. Pimeloyl-[acyl-carrier protein] + L-Alanine <=> 8-Amino-7-oxononanoate + Acyl-carrier protein + CO2 (R10124, EC 2.3.1.47). Catalysed by 8-amino-7-oxononanoate synthase: bioF (O2T12_04610).
2) New starting compound: Pimeloyl-CoA <=> 8-Amino-7-oxononanoate. Pimeloyl-CoA + L-Alanine <=> 8-Amino-7-oxononanoate + CoA + CO2 (R03210, EC 2.3.1.47). Catalysed by 8-amino-7-oxononanoate synthase: bioF.
3) 8-Amino-7-oxononanoate <=> 7,8-Diaminononanoate. S-Adenosyl-L-methionine + 8-Amino-7-oxononanoate <=> S-Adenosyl-4-methylthio-2-oxobutanoate + 7,8-Diaminononanoate (R03231, EC 2.6.1.62). Catalysed by adenosylmethionine---8-amino-7-oxononanoate aminotransferase: bioA (O2T12_20055).
4) 7,8-Diaminononanoate <=> Dethiobiotin. ATP + 7,8-Diaminononanoate + CO2 <=> ADP + Orthophosphate + Dethiobiotin (R03182, EC 6.3.3.3). Catalysed by dethiobiotin synthetase: bioD (O2T12_04625).
5) Dethiobiotin <=> Biotin. Dethiobiotin + Sulfur donor + 2 S-Adenosyl-L-methionine + 2 e- + 2 H+ <=> Biotin + 2 L-Methionine + 2 5'-Deoxyadenosine (R01078, EC 2.8.1.6). Catalysed by biotin synthase: bioB (O2T12_04605).

[Molybdenum cofactor biosynthesis, GTP => molybdenum cofactor (module M00880, complete in this genome)]
1) GTP <=> (8S)-3',8-Cyclo-7,8-dihydroguanosine 5'-triphosphate. GTP + S-Adenosyl-L-methionine + Reduced acceptor <=> (8S)-3',8-Cyclo-7,8-dihydroguanosine 5'-triphosphate + 5'-Deoxyadenosine + L-Methionine + Acceptor (R09394, EC 4.1.99.22). Catalysed by GTP 3',8-cyclase: moaA (O2T12_21090).
2) (8S)-3',8-Cyclo-7,8-dihydroguanosine 5'-triphosphate <=> Precursor Z. (8S)-3',8-Cyclo-7,8-dihydroguanosine 5'-triphosphate + H2O <=> Precursor Z + Diphosphate (R11372, EC 4.6.1.17). Catalysed by cyclic pyranopterin monophosphate synthase: moaC (O2T12_21190).
3) Precursor Z <=> Molybdopterin. Precursor Z + 2 Thiocarboxy-[sulfur-carrier protein] <=> Molybdopterin + 2 Sulfur-carrier protein (R09395, EC 2.8.1.12). Catalysed by molybdopterin synthase catalytic subunit: moaE (O2T12_21180).
4) Molybdopterin <=> Adenylated molybdopterin. ATP + Molybdopterin <=> Diphosphate + Adenylated molybdopterin (R09726, EC 2.7.7.75). Catalysed by molybdopterin adenylyltransferase: moaB (O2T12_21195).
5) Adenylated molybdopterin <=> Molybdoenzyme molybdenum cofactor. Adenylated molybdopterin + Molybdate <=> Molybdoenzyme molybdenum cofactor + AMP + H2O (R09735, EC 2.10.1.1). Catalysed by molybdopterin molybdotransferase: moeA (O2T12_21100).

[Adenine ribonucleotide biosynthesis, IMP => ADP,ATP (module M00049, complete in this genome)]
1) IMP <=> N6-(1,2-Dicarboxyethyl)-AMP. GTP + IMP + L-Aspartate <=> GDP + Orthophosphate + N6-(1,2-Dicarboxyethyl)-AMP (R01135, EC 6.3.4.4). Catalysed by adenylosuccinate synthase: O2T12_22295.
2) N6-(1,2-Dicarboxyethyl)-AMP <=> AMP. N6-(1,2-Dicarboxyethyl)-AMP <=> Fumarate + AMP (R01083, EC 4.3.2.2). Catalysed by adenylosuccinate lyase: purB.
3) AMP <=> ADP. ATP + AMP <=> 2 ADP (R00127, EC 2.7.4.3). Catalysed by adenylate kinase: adk (O2T12_20410).
4) ADP <=> ATP. ATP + NDP <=> ADP + Nucleoside triphosphate (R00331, EC 2.7.4.6). Catalysed by nucleoside-diphosphate kinase: ndk.

[Galactose degradation, Leloir pathway, galactose => alpha-D-glucose-1P (module M00632, complete in this genome)]
1) D-Galactose <=> alpha-D-Galactose (R10619, EC 5.1.3.3). Catalysed by aldose 1-epimerase: O2T12_21260.
2) alpha-D-Galactose <=> alpha-D-Galactose 1-phosphate. ATP + alpha-D-Galactose <=> ADP + alpha-D-Galactose 1-phosphate (R01092, EC 2.7.1.6). Catalysed by galactokinase: galK (O2T12_15780).
3) alpha-D-Galactose 1-phosphate + UDP-glucose <=> UDP-alpha-D-galactose + D-Glucose 1-phosphate. UDP-glucose + alpha-D-Galactose 1-phosphate <=> D-Glucose 1-phosphate + UDP-alpha-D-galactose (R00955, EC 2.7.7.12). Catalysed by UDPglucose--hexose-1-phosphate uridylyltransferase: O2T12_15775.
4) UDP-alpha-D-galactose <=> UDP-glucose. UDP-glucose <=> UDP-alpha-D-galactose (R00291, EC 5.1.3.2). Catalysed by UDP-glucose 4-epimerase: galE (O2T12_15770), galE (O2T12_20840).

[Leucine biosynthesis, 2-oxoisovalerate => 2-oxoisocaproate (module M00432, complete in this genome)]
1) 3-Methyl-2-oxobutanoic acid + Acetyl-CoA <=> alpha-Isopropylmalate. alpha-Isopropylmalate + CoA <=> Acetyl-CoA + 3-Methyl-2-oxobutanoic acid + H2O (R01213, EC 2.3.3.13). Catalysed by 2-isopropylmalate synthase: O2T12_08025.
2) alpha-Isopropylmalate => (2R,3S)-3-Isopropylmalate. alpha-Isopropylmalate <=> 2-Isopropylmaleate + H2O (R03968, EC 4.2.1.33). Catalysed by 3-isopropylmalate/(R)-2-methylmalate dehydratase large subunit: leuC (O2T12_15995); 3-isopropylmalate/(R)-2-methylmalate dehydratase small subunit: leuD (O2T12_15990). Then: (2R,3S)-3-Isopropylmalate <=> 2-Isopropylmaleate + H2O (R04001, EC 4.2.1.33). Catalysed by 3-isopropylmalate/(R)-2-methylmalate dehydratase large subunit: leuC; 3-isopropylmalate/(R)-2-methylmalate dehydratase small subunit: leuD.
3) (2R,3S)-3-Isopropylmalate <=> 4-Methyl-2-oxopentanoate. (2R,3S)-3-Isopropylmalate + NAD+ <=> (2S)-2-Isopropyl-3-oxosuccinate + NADH + H+ (R04426, EC 1.1.1.85). Catalysed by 3-isopropylmalate dehydrogenase: leuB (O2T12_15985). Then: 4-Methyl-2-oxopentanoate + CO2 <=> (2S)-2-Isopropyl-3-oxosuccinate (R01652). Non-enzymatic.

[Pyruvate oxidation, pyruvate => acetyl-CoA (module M00307, complete in this genome)]
1) Pyruvate + Thiamin diphosphate => 2-(alpha-Hydroxyethyl)thiamine diphosphate. Pyruvate + Thiamin diphosphate <=> 2-(alpha-Hydroxyethyl)thiamine diphosphate + CO2 (R00014, EC 1.2.4.1, 2.2.1.6). Catalysed by pyruvate dehydrogenase E1 component: aceE (O2T12_23065); acetolactate synthase I/II/III large subunit: O2T12_01525; acetolactate synthase I/III small subunit: ilvN; acetolactate synthase II small subunit: ilvM.
2) 2-(alpha-Hydroxyethyl)thiamine diphosphate + Enzyme N6-(lipoyl)lysine <=> [Dihydrolipoyllysine-residue acetyltransferase] S-acetyldihydrolipoyllysine + Thiamin diphosphate (R03270, EC 1.2.4.1). Catalysed by pyruvate dehydrogenase E1 component: aceE.
3) [Dihydrolipoyllysine-residue acetyltransferase] S-acetyldihydrolipoyllysine => Acetyl-CoA + Enzyme N6-(dihydrolipoyl)lysine. Acetyl-CoA + Enzyme N6-(dihydrolipoyl)lysine <=> CoA + [Dihydrolipoyllysine-residue acetyltransferase] S-acetyldihydrolipoyllysine (R02569, EC 2.3.1.12). Catalysed by pyruvate dehydrogenase E2 component (dihydrolipoyllysine-residue acetyltransferase): O2T12_23060.
* Alternative to steps 1-3: Pyruvate <=> Acetyl-CoA. Pyruvate + CoA + NAD+ <=> Acetyl-CoA + CO2 + NADH + H+ (R00209, EC 1.2.1.104). Catalysed by pyruvate dehydrogenase E1 component: aceE; dihydrolipoyl dehydrogenase: lpdA (O2T12_16835); pyruvate dehydrogenase E2 component (dihydrolipoyllysine-residue acetyltransferase): O2T12_23060. Alternatively: 2 Reduced ferredoxin + Acetyl-CoA + CO2 + 2 H+ <=> 2 Oxidized ferredoxin + Pyruvate + CoA (R01196, EC 1.2.7.1). Catalysed by pyruvate-ferredoxin/flavodoxin oxidoreductase: nifJ (O2T12_02495). Alternatively: Pyruvate + CoA + Oxidized flavodoxin <=> Acetyl-CoA + CO2 + Reduced flavodoxin (R10866, EC 1.2.8.1). Catalysed by pyruvate-ferredoxin/flavodoxin oxidoreductase: nifJ.
4) Enzyme N6-(dihydrolipoyl)lysine <=> Enzyme N6-(lipoyl)lysine. Enzyme N6-(dihydrolipoyl)lysine + NAD+ <=> Enzyme N6-(lipoyl)lysine + NADH + H+ (R07618, EC 1.8.1.4). Catalysed by dihydrolipoyl dehydrogenase: lpdA.

[Glycogen biosynthesis, glucose-1P => glycogen/starch (module M00854, complete in this genome)]
1) D-Glucose 1-phosphate <=> UDP-glucose. UTP + D-Glucose 1-phosphate <=> Diphosphate + UDP-glucose (R00289, EC 2.7.7.9). Catalysed by UTP--glucose-1-phosphate uridylyltransferase: galU (O2T12_05820), galU (O2T12_12065).
2) UDP-glucose <=> Amylose. Reaction R00292.
3) From the substrate of step 1: D-Glucose 1-phosphate <=> ADP-glucose. ATP + D-Glucose 1-phosphate <=> Diphosphate + ADP-glucose (R00948, EC 2.7.7.27). Catalysed by glucose-1-phosphate adenylyltransferase: glgC (O2T12_19295).
4) ADP-glucose <=> Amylose. ADP-glucose + Amylose <=> ADP + Amylose (R02421, EC 2.4.1.21). Catalysed by starch synthase: O2T12_19290.
5) Amylose <=> Starch (R02110, EC 2.4.1.18). Catalysed by 1,4-alpha-glucan branching enzyme: glgB (O2T12_03415), glgB (O2T12_06775), glgB (O2T12_19285).

[Lipoic acid biosynthesis, plants and bacteria, octanoyl-ACP => dihydrolipoyl-E2/H (module M00881, complete in this genome)]
1) Octanoyl-[acp] <=> [Lipoyl-carrier protein E2]-N6-octanoyl-L-lysine. Octanoyl-[acp] + Lipoyl-carrier protein E2 <=> [Lipoyl-carrier protein E2]-N6-octanoyl-L-lysine + Acyl-carrier protein (R12427, EC 2.3.1.181). Catalysed by lipoyl(octanoyl) transferase: lipB (O2T12_06455).
2) [Lipoyl-carrier protein E2]-N6-octanoyl-L-lysine <=> Enzyme N6-(dihydrolipoyl)lysine. [Lipoyl-carrier protein E2]-N6-octanoyl-L-lysine + [Fe-S] cluster scaffold protein carrying a [4Fe-4S]2+ cluster + 2 S-Adenosyl-L-methionine + 2 Reduced [2Fe-2S] ferredoxin + 8 H+ <=> Enzyme N6-(dihydrolipoyl)lysine + [Fe-S] cluster scaffold protein + 2 Hydrogen sulfide + 4 Fe2+ + 2 L-Methionine + 2 5'-Deoxyadenosine + 2 Oxidized [2Fe-2S] ferredoxin (R12423, EC 2.8.1.8). Catalysed by lipoyl synthase: lipA (O2T12_06460).
3) From the substrate of step 1: Octanoyl-[acp] <=> [Glycine cleavage system H]-N6-octanoyl-L-lysine. Octanoyl-[acp] + Glycine cleavage system H <=> [Glycine cleavage system H]-N6-octanoyl-L-lysine + Acyl-carrier protein (R12428, EC 2.3.1.181). Catalysed by lipoyl(octanoyl) transferase: lipB.
4) [Glycine cleavage system H]-N6-octanoyl-L-lysine <=> Dihydrolipoylprotein. [Glycine cleavage system H]-N6-octanoyl-L-lysine + [Fe-S] cluster scaffold protein carrying a [4Fe-4S]2+ cluster + 2 S-Adenosyl-L-methionine + 2 Reduced [2Fe-2S] ferredoxin + 8 H+ <=> Dihydrolipoylprotein + [Fe-S] cluster scaffold protein + 2 Hydrogen sulfide + 4 Fe2+ + 2 L-Methionine + 2 5'-Deoxyadenosine + 2 Oxidized [2Fe-2S] ferredoxin (R12424, EC 2.8.1.8). Catalysed by lipoyl synthase: lipA.

[Guanine ribonucleotide degradation, GMP => Urate (module M00959, complete in this genome)]
1) GMP <=> Guanosine. GMP + H2O <=> Guanosine + Orthophosphate (R01227, EC 3.1.3.5). Catalysed by 5'/3'-nucleotidase: surE; 5'-nucleotidase / UDP-sugar diphosphatase: O2T12_01355, ushA.
2) Guanosine <=> Guanine. Guanosine + Orthophosphate <=> Guanine + alpha-D-Ribose 1-phosphate (R02147, EC 2.4.2.1). Catalysed by purine-nucleoside phosphorylase: deoD; purine-nucleoside/S-methyl-5'-thioadenosine phosphorylase / adenosine deaminase: pgeF.
3) Guanine <=> Xanthine. Guanine + H2O <=> Xanthine + Ammonia (R01676, EC 3.5.4.3). Catalysed by guanine deaminase: guaD (O2T12_22890).
4) Xanthine <=> Urate. Reaction R02103 (xdhA, xdhB), as in step 7 of module M00958.

[Aerobactin biosynthesis, lysine => aerobactin (module M00918, complete in this genome)]
1) L-Lysine <=> N6-Hydroxy-L-lysine. L-Lysine + Oxygen + NADPH + H+ <=> N6-Hydroxy-L-lysine + NADP+ + H2O (R00448, EC 1.14.13.59). Catalysed by lysine N6-hydroxylase: O2T12_00705.
2) N6-Hydroxy-L-lysine <=> N6-Acetyl-N6-hydroxy-L-lysine. Acetyl-CoA + N6-Hydroxy-L-lysine <=> CoA + N6-Acetyl-N6-hydroxy-L-lysine (R03168, EC 2.3.1.102). Catalysed by acetyl CoA:N6-hydroxylysine acetyl transferase: O2T12_00715.
3) N6-Acetyl-N6-hydroxy-L-lysine + Citrate <=> N2-Citryl-N6-acetyl-N6-hydroxy-L-lysine. Citrate + N6-Acetyl-N6-hydroxy-L-lysine + ATP <=> N2-Citryl-N6-acetyl-N6-hydroxy-L-lysine + AMP + Diphosphate (R10090, EC 6.3.2.38). Catalysed by N2-citryl-N6-acetyl-N6-hydroxylysine synthase: O2T12_00720.
4) N2-Citryl-N6-acetyl-N6-hydroxy-L-lysine <=> Aerobactin. N2-Citryl-N6-acetyl-N6-hydroxy-L-lysine + N6-Acetyl-N6-hydroxy-L-lysine + ATP <=> Aerobactin + AMP + Diphosphate (R10091, EC 6.3.2.39). Catalysed by aerobactin synthase: O2T12_00710.

[Thiamine salvage pathway, HMP/HET => TMP (module M00899, complete in this genome)]
1) 5-(2-Hydroxyethyl)-4-methylthiazole <=> 4-Methyl-5-(2-phosphooxyethyl)thiazole. ATP + 5-(2-Hydroxyethyl)-4-methylthiazole <=> ADP + 4-Methyl-5-(2-phosphooxyethyl)thiazole (R04448, EC 2.7.1.50). Catalysed by hydroxyethylthiazole kinase: thiM (O2T12_16545).
2) New starting compound: 4-Amino-5-hydroxymethyl-2-methylpyrimidine <=> 4-Amino-2-methyl-5-(phosphooxymethyl)pyrimidine. ATP + 4-Amino-5-hydroxymethyl-2-methylpyrimidine <=> ADP + 4-Amino-2-methyl-5-(phosphooxymethyl)pyrimidine (R03471, EC 2.7.1.49). Catalysed by hydroxymethylpyrimidine/phosphomethylpyrimidine kinase: thiD (O2T12_04465).
3) 4-Amino-2-methyl-5-(phosphooxymethyl)pyrimidine <=> 4-Amino-5-hydroxymethyl-2-methylpyrimidine diphosphate. ATP + 4-Amino-2-methyl-5-(phosphooxymethyl)pyrimidine <=> ADP + 4-Amino-5-hydroxymethyl-2-methylpyrimidine diphosphate (R04509, EC 2.7.4.7). Catalysed by hydroxymethylpyrimidine/phosphomethylpyrimidine kinase: thiD.
4) 4-Amino-5-hydroxymethyl-2-methylpyrimidine diphosphate + 4-Methyl-5-(2-phosphooxyethyl)thiazole <=> Thiamin monophosphate. 4-Amino-5-hydroxymethyl-2-methylpyrimidine diphosphate + 4-Methyl-5-(2-phosphooxyethyl)thiazole <=> Diphosphate + Thiamin monophosphate (R03223, EC 2.5.1.3). Catalysed by thiamine-phosphate pyrophosphorylase: thiE (O2T12_06605).

[UDP-MurNAc biosynthesis, anhMurNAc => UDP-MurNAc (module M00996, complete in this genome)]
1) 1,6-Anhydro-N-acetyl-beta-muramate <=> N-Acetylmuramic acid 6-phosphate. ATP + 1,6-Anhydro-N-acetyl-beta-muramate + H2O <=> ADP + N-Acetylmuramic acid 6-phosphate (R12755, EC 2.7.1.170). Catalysed by anhydro-N-acetylmuramic acid kinase: O2T12_06665.
2) N-Acetylmuramic acid 6-phosphate <=> N-Acetylmuramate. N-Acetylmuramic acid 6-phosphate + H2O <=> N-Acetylmuramate + Orthophosphate (R11785, EC 3.1.3.105). Catalysed by N-acetyl-D-muramate 6-phosphate phosphatase: O2T12_11265.
3) N-Acetylmuramate <=> N-Acetylmuramic acid alpha-1-phosphate. N-Acetylmuramate + ATP <=> N-Acetylmuramic acid alpha-1-phosphate + ADP (R11024, EC 2.7.1.221). Catalysed by N-acetylmuramate 1-kinase: O2T12_06305.
4) N-Acetylmuramic acid alpha-1-phosphate <=> UDP-N-acetylmuramate. N-Acetylmuramic acid alpha-1-phosphate + UTP <=> UDP-N-acetylmuramate + Diphosphate (R11025, EC 2.7.7.99). Catalysed by N-acetyl-alpha-D-muramate 1-phosphate uridylyltransferase: O2T12_06310.

[Serine biosynthesis, glycerate-3P => serine (module M00020, complete in this genome)]
1) 3-Phospho-D-glycerate <=> 3-Phosphonooxypyruvate. 3-Phospho-D-glycerate + NAD+ <=> 3-Phosphonooxypyruvate + NADH + H+ (R01513, EC 1.1.1.95). Catalysed by D-3-phosphoglycerate dehydrogenase / 2-oxoglutarate reductase: serA (O2T12_24495).
2) 3-Phosphonooxypyruvate <=> O-Phospho-L-serine. O-Phospho-L-serine + 2-Oxoglutarate <=> 3-Phosphonooxypyruvate + L-Glutamate (R04173, EC 2.6.1.52). Catalysed by phosphoserine aminotransferase: serC.
3) O-Phospho-L-serine <=> L-Serine. O-Phospho-L-serine + H2O <=> L-Serine + Orthophosphate (R00582, EC 3.1.3.3). Catalysed by phosphoserine / homoserine phosphotransferase: thrH.

[Proline biosynthesis, glutamate => proline (module M00015, complete in this genome)]
1) L-Glutamate <=> L-Glutamyl 5-phosphate. ATP + L-Glutamate <=> ADP + L-Glutamyl 5-phosphate (R00239, EC 2.7.2.11). Catalysed by glutamate 5-kinase: proB (O2T12_05860).
2) L-Glutamyl 5-phosphate <=> L-Glutamate 5-semialdehyde. L-Glutamate 5-semialdehyde + Orthophosphate + NADP+ <=> L-Glutamyl 5-phosphate + NADPH + H+ (R03313, EC 1.2.1.41). Catalysed by glutamate-5-semialdehyde dehydrogenase: O2T12_06400.
3) L-Glutamate 5-semialdehyde <=> (S)-1-Pyrroline-5-carboxylate. L-Glutamate 5-semialdehyde <=> (S)-1-Pyrroline-5-carboxylate + H2O (R03314). Non-enzymatic.
4) (S)-1-Pyrroline-5-carboxylate <=> L-Proline. L-Proline + NADP+ <=> (S)-1-Pyrroline-5-carboxylate + NADPH + H+ (R01251, EC 1.5.1.2). Catalysed by pyrroline-5-carboxylate reductase: proC (O2T12_23020).

[Phosphatidylethanolamine (PE) biosynthesis, PA => PS => PE (module M00093, complete in this genome)]
1) Phosphatidate <=> CDP-diacylglycerol. CTP + Phosphatidate <=> Diphosphate + CDP-diacylglycerol (R01799, EC 2.7.7.41). Catalysed by phosphatidate cytidylyltransferase: O2T12_12105.
